A KEGG organism pathway
Organism: Caulobacter vibrioides CB15 (Prokaryotes > Bacteria > Alphaproteobacteria > Caulobacter) (part 1 of 2)
Projected from a reference pathway through KEGG orthologs, so not all of it need apply to this organism.

## Reaction sequence 1
1. Pyruvate <=> (S)-2-Acetolactate. (S)-2-Acetolactate + CO2 <=> 2 Pyruvate (R00226, EC 2.2.1.6). Catalysed by acetolactate synthase I/II/III large subunit: CC_0393, CC_2100; acetolactate synthase I/III small subunit: CC_2101.
2. (S)-2-Acetolactate <=> 3-Hydroxy-3-methyl-2-oxobutanoic acid (R05071, EC 1.1.1.86). Catalysed by ketol-acid reductoisomerase: CC_2120.
3. 3-Hydroxy-3-methyl-2-oxobutanoic acid <=> (R)-2,3-Dihydroxy-3-methylbutanoate. (R)-2,3-Dihydroxy-3-methylbutanoate + NADP+ <=> 3-Hydroxy-3-methyl-2-oxobutanoic acid + NADPH + H+ (R04440, EC 1.1.1.86). Catalysed by ketol-acid reductoisomerase: CC_2120.
* Alternative to steps 2-3: (S)-2-Acetolactate => (R)-2,3-Dihydroxy-3-methylbutanoate. (R)-2,3-Dihydroxy-3-methylbutanoate + NADP+ <=> (S)-2-Acetolactate + NADPH + H+ (R04439, EC 1.1.1.86). Catalysed by ketol-acid reductoisomerase: CC_2120.
4. (R)-2,3-Dihydroxy-3-methylbutanoate <=> 3-Methyl-2-oxobutanoic acid. (R)-2,3-Dihydroxy-3-methylbutanoate <=> 3-Methyl-2-oxobutanoic acid + H2O (R04441, EC 4.2.1.9). Catalysed by dihydroxy-acid dehydratase: CC_3044.
5. 3-Methyl-2-oxobutanoic acid <=> L-Valine. L-Valine + 2-Oxoglutarate <=> 3-Methyl-2-oxobutanoic acid + L-Glutamate (R01214, EC 2.6.1.42). Catalysed by branched-chain amino acid aminotransferase: CC_2929.
6. New starting compound: 2-Oxobutanoate <=> (S)-2-Aceto-2-hydroxybutanoate. Pyruvate + 2-Oxobutanoate <=> (S)-2-Aceto-2-hydroxybutanoate + CO2 (R08648, EC 2.2.1.6). Catalysed by acetolactate synthase I/II/III large subunit: CC_0393, CC_2100; acetolactate synthase I/III small subunit: CC_2101.
7. (S)-2-Aceto-2-hydroxybutanoate <=> (R)-3-Hydroxy-3-methyl-2-oxopentanoate (R05069, EC 1.1.1.86). Catalysed by ketol-acid reductoisomerase: CC_2120.
8. (R)-3-Hydroxy-3-methyl-2-oxopentanoate <=> (R)-2,3-Dihydroxy-3-methylpentanoate. (R)-2,3-Dihydroxy-3-methylpentanoate + NADP+ <=> (R)-3-Hydroxy-3-methyl-2-oxopentanoate + NADPH + H+ (R05068, EC 1.1.1.86). Catalysed by ketol-acid reductoisomerase: CC_2120.
9. (R)-2,3-Dihydroxy-3-methylpentanoate <=> (S)-3-Methyl-2-oxopentanoic acid. (R)-2,3-Dihydroxy-3-methylpentanoate <=> (S)-3-Methyl-2-oxopentanoic acid + H2O (R05070, EC 4.2.1.9). Catalysed by dihydroxy-acid dehydratase: CC_3044.
10. (S)-3-Methyl-2-oxopentanoic acid <=> L-Isoleucine. L-Isoleucine + 2-Oxoglutarate <=> (S)-3-Methyl-2-oxopentanoic acid + L-Glutamate (R02199, EC 2.6.1.42). Catalysed by branched-chain amino acid aminotransferase: CC_2929.

## Reaction sequence 2
1. Phosphoenolpyruvate + D-Erythrose 4-phosphate <=> 2-Dehydro-3-deoxy-D-arabino-heptonate 7-phosphate. Phosphoenolpyruvate + D-Erythrose 4-phosphate + H2O <=> 2-Dehydro-3-deoxy-D-arabino-heptonate 7-phosphate + Orthophosphate (R01826, EC 2.5.1.54). Catalysed by 3-deoxy-7-phosphoheptulonate synthase: CC_1397, CC_2300.
2. 2-Dehydro-3-deoxy-D-arabino-heptonate 7-phosphate <=> 3-Dehydroquinate. 2-Dehydro-3-deoxy-D-arabino-heptonate 7-phosphate <=> 3-Dehydroquinate + Orthophosphate (R03083, EC 4.2.3.4). Catalysed by 3-dehydroquinate synthase: CC_3009.
3. 3-Dehydroquinate <=> 3-Dehydroshikimate. 3-Dehydroquinate <=> 3-Dehydroshikimate + H2O (R03084, EC 4.2.1.10). Catalysed by 3-dehydroquinate dehydratase II: CC_1882.
4. 3-Dehydroshikimate <=> Shikimate. Shikimate + NADP+ <=> 3-Dehydroshikimate + NADPH + H+ (R02413, EC 1.1.1.25). Catalysed by shikimate dehydrogenase: CC_0003.
5. Shikimate <=> Shikimate 3-phosphate. ATP + Shikimate <=> ADP + Shikimate 3-phosphate (R02412, EC 2.7.1.71). Catalysed by shikimate kinase: CC_3008.
6. Shikimate 3-phosphate <=> 5-O-(1-Carboxyvinyl)-3-phosphoshikimate. Phosphoenolpyruvate + Shikimate 3-phosphate <=> Orthophosphate + 5-O-(1-Carboxyvinyl)-3-phosphoshikimate (R03460, EC 2.5.1.19). Catalysed by 3-phosphoshikimate 1-carboxyvinyltransferase: CC_3589.
7. 5-O-(1-Carboxyvinyl)-3-phosphoshikimate <=> Chorismate. 5-O-(1-Carboxyvinyl)-3-phosphoshikimate <=> Chorismate + Orthophosphate (R01714, EC 4.2.3.5). Catalysed by chorismate synthase: CC_3154.

## Reaction sequence 3
1. Chorismate <=> Anthranilate. Chorismate + Ammonia <=> Anthranilate + Pyruvate + H2O (R00985, EC 4.1.3.27). Catalysed by anthranilate synthase component I: CC_1895; anthranilate synthase component II: CC_1897. Alternatively: Chorismate + L-Glutamine <=> Anthranilate + Pyruvate + L-Glutamate (R00986, EC 4.1.3.27). Catalysed by anthranilate synthase component I: CC_1895; anthranilate synthase component II: CC_1897.
2. Anthranilate <=> N-(5-Phospho-D-ribosyl)anthranilate. N-(5-Phospho-D-ribosyl)anthranilate + Diphosphate <=> Anthranilate + 5-Phospho-alpha-D-ribose 1-diphosphate (R01073, EC 2.4.2.18). Catalysed by anthranilate phosphoribosyltransferase: CC_1898.
3. N-(5-Phospho-D-ribosyl)anthranilate <=> 1-(2-Carboxyphenylamino)-1-deoxy-D-ribulose 5-phosphate (R03509, EC 5.3.1.24). Catalysed by phosphoribosylanthranilate isomerase: CC_3545.
4. 1-(2-Carboxyphenylamino)-1-deoxy-D-ribulose 5-phosphate <=> Indoleglycerol phosphate. 1-(2-Carboxyphenylamino)-1-deoxy-D-ribulose 5-phosphate <=> Indoleglycerol phosphate + CO2 + H2O (R03508, EC 4.1.1.48). Catalysed by indole-3-glycerol phosphate synthase: CC_1899.
5. Indoleglycerol phosphate <=> L-Tryptophan. L-Serine + Indoleglycerol phosphate <=> L-Tryptophan + D-Glyceraldehyde 3-phosphate + H2O (R02722, EC 4.2.1.20). Catalysed by tryptophan synthase alpha chain: CC_3543; tryptophan synthase beta chain: CC_3544.

## Reaction sequence 4
1. Acetyl-CoA + Oxaloacetate <=> Citrate. Citrate + CoA <=> Acetyl-CoA + H2O + Oxaloacetate (R00351, EC 2.3.3.1). Catalysed by citrate synthase: CC_1906, CC_3642, CC_3643.
2. Citrate <=> cis-Aconitate. Citrate <=> cis-Aconitate + H2O (R01325, EC 4.2.1.3). Catalysed by aconitate hydratase: CC_3667.
3. cis-Aconitate <=> Isocitrate. Isocitrate <=> cis-Aconitate + H2O (R01900, EC 4.2.1.3). Catalysed by aconitate hydratase: CC_3667.
4. Isocitrate <=> Glyoxylate. Isocitrate <=> Succinate + Glyoxylate (R00479, EC 4.1.3.1). Catalysed by isocitrate/methylisocitrate lyase: CC_1764.
5. Acetyl-CoA + Glyoxylate <=> (S)-Malate. (S)-Malate + CoA <=> Acetyl-CoA + H2O + Glyoxylate (R00472, EC 2.3.3.9). Catalysed by malate synthase: CC_1765.
6. (S)-Malate <=> Oxaloacetate. (S)-Malate + NAD+ <=> Oxaloacetate + NADH + H+ (R00342, EC 1.1.1.37). Catalysed by malate dehydrogenase: CC_3655.

## Reaction sequence 5
1. L-Aspartate <=> 4-Phospho-L-aspartate. ATP + L-Aspartate <=> ADP + 4-Phospho-L-aspartate (R00480, EC 2.7.2.4). Catalysed by aspartate kinase: CC_0843.
2. 4-Phospho-L-aspartate <=> L-Aspartate 4-semialdehyde. L-Aspartate 4-semialdehyde + Orthophosphate + NADP+ <=> 4-Phospho-L-aspartate + NADPH + H+ (R02291, EC 1.2.1.11). Catalysed by aspartate-semialdehyde dehydrogenase: CC_0253, CC_3485.
3. L-Aspartate 4-semialdehyde <=> L-Homoserine. L-Homoserine + NAD+ <=> L-Aspartate 4-semialdehyde + NADH + H+ (R01773, EC 1.1.1.3). Catalysed by homoserine dehydrogenase: CC_1383. Alternatively: L-Homoserine + NADP+ <=> L-Aspartate 4-semialdehyde + NADPH + H+ (R01775, EC 1.1.1.3). Catalysed by homoserine dehydrogenase: CC_1383.
4. L-Homoserine <=> O-Phospho-L-homoserine. ATP + L-Homoserine <=> ADP + O-Phospho-L-homoserine (R01771, EC 2.7.1.39). Catalysed by homoserine kinase type II: CC_3364.
5. O-Phospho-L-homoserine <=> L-Threonine. O-Phospho-L-homoserine + H2O <=> L-Threonine + Orthophosphate (R01466, EC 4.2.3.1). Catalysed by threonine synthase: CC_3399.

## Reaction sequence 6
1. L-Valine <=> 3-Methyl-2-oxobutanoic acid. Reaction R01214 (CC_2929), as in step 5 of reaction sequence 1.
2. 3-Methyl-2-oxobutanoic acid <=> 2-Dehydropantoate. 5,10-Methylenetetrahydrofolate + 3-Methyl-2-oxobutanoic acid + H2O <=> Tetrahydrofolate + 2-Dehydropantoate (R01226, EC 2.1.2.11). Catalysed by 3-methyl-2-oxobutanoate hydroxymethyltransferase: CC_1651.
3. 2-Dehydropantoate <=> (R)-Pantoate. (R)-Pantoate + NADP+ <=> 2-Dehydropantoate + NADPH + H+ (R02472, EC 1.1.1.169). Catalysed by 2-dehydropantoate 2-reductase: CC_0261.
4. New starting compound: L-Aspartate <=> beta-Alanine. L-Aspartate <=> beta-Alanine + CO2 (R00489, EC 4.1.1.11). Catalysed by aspartate 1-decarboxylase: CC_2295.
5. (R)-Pantoate + beta-Alanine <=> Pantothenate. ATP + (R)-Pantoate + beta-Alanine <=> AMP + Diphosphate + Pantothenate (R02473, EC 6.3.2.1). Catalysed by pantoate--beta-alanine ligase: CC_2166.

## Reaction sequence 7
1. 3-Methyl-2-oxobutanoic acid + Acetyl-CoA <=> alpha-Isopropylmalate. alpha-Isopropylmalate + CoA <=> Acetyl-CoA + 3-Methyl-2-oxobutanoic acid + H2O (R01213, EC 2.3.3.13). Catalysed by 2-isopropylmalate synthase: CC_1541.
2. alpha-Isopropylmalate <=> (2R,3S)-3-Isopropylmalate. alpha-Isopropylmalate <=> 2-Isopropylmaleate + H2O (R03968, EC 4.2.1.33). Catalysed by 3-isopropylmalate/(R)-2-methylmalate dehydratase large subunit: CC_0196; 3-isopropylmalate/(R)-2-methylmalate dehydratase small subunit: CC_0195. Then: (2R,3S)-3-Isopropylmalate <=> 2-Isopropylmaleate + H2O (R04001, EC 4.2.1.33). Catalysed by 3-isopropylmalate/(R)-2-methylmalate dehydratase large subunit: CC_0196; 3-isopropylmalate/(R)-2-methylmalate dehydratase small subunit: CC_0195.
3. (2R,3S)-3-Isopropylmalate => 4-Methyl-2-oxopentanoate. (2R,3S)-3-Isopropylmalate + NAD+ <=> (2S)-2-Isopropyl-3-oxosuccinate + NADH + H+ (R04426, EC 1.1.1.85). Catalysed by 3-isopropylmalate dehydrogenase: CC_0193. Then: 4-Methyl-2-oxopentanoate + CO2 <=> (2S)-2-Isopropyl-3-oxosuccinate (R01652). Non-enzymatic.

## Reaction sequence 8
1. D-Glucose 1-phosphate <=> dTDP-glucose. dTTP + D-Glucose 1-phosphate <=> Diphosphate + dTDP-glucose (R02328, EC 2.7.7.24). Catalysed by glucose-1-phosphate thymidylyltransferase: CC_1141.
2. dTDP-glucose <=> dTDP-4-oxo-6-deoxy-D-glucose. dTDP-glucose <=> dTDP-4-oxo-6-deoxy-D-glucose + H2O (R06513, EC 4.2.1.46). Catalysed by dTDP-glucose 4,6-dehydratase: CC_3629.
3. dTDP-4-oxo-6-deoxy-D-glucose <=> dTDP-4-dehydro-beta-L-rhamnose (R06514, EC 5.1.3.13). Catalysed by dTDP-4-dehydrorhamnose 3,5-epimerase: CC_3633.
4. dTDP-4-dehydro-beta-L-rhamnose <=> dTDP-L-rhamnose. dTDP-L-rhamnose + NADP+ <=> dTDP-4-dehydro-beta-L-rhamnose + NADPH + H+ (R02777, EC 1.1.1.133). Catalysed by dTDP-4-dehydrorhamnose reductase: CC_1140, CC_3615.

## Reaction sequence 9
1. L-Serine <=> O-Acetyl-L-serine. L-Serine + Acetyl-CoA <=> O-Acetyl-L-serine + CoA (R00586, EC 2.3.1.30). Catalysed by serine O-acetyltransferase: CC_2651.
2. O-Acetyl-L-serine + Hydrogen sulfide <=> L-Cysteine. O-Acetyl-L-serine + Hydrogen sulfide <=> L-Cysteine + Acetate (R00897, EC 2.5.1.47). Catalysed by cysteine synthase: CC_1426, CC_3625.

## Reaction sequence 10 (genes listed for only part of it)
1. 5-Phospho-alpha-D-ribose 1-diphosphate <=> 1-(5-Phospho-D-ribosyl)-ATP. 1-(5-Phospho-D-ribosyl)-ATP + Diphosphate <=> ATP + 5-Phospho-alpha-D-ribose 1-diphosphate (R01071, EC 2.4.2.17). Catalysed by ATP phosphoribosyltransferase: CC_3511; ATP phosphoribosyltransferase regulatory subunit: CC_3512.
2. 1-(5-Phospho-D-ribosyl)-ATP <=> Phosphoribosyl-AMP. 1-(5-Phospho-D-ribosyl)-ATP + H2O <=> Phosphoribosyl-AMP + Diphosphate (R04035, EC 3.6.1.31). Catalysed by phosphoribosyl-ATP pyrophosphohydrolase: CC_3738.
3. Phosphoribosyl-AMP <=> 5-(5-Phospho-D-ribosylaminoformimino)-1-(5-phosphoribosyl)-imidazole-4-carboxamide. Phosphoribosyl-AMP + H2O <=> 5-(5-Phospho-D-ribosylaminoformimino)-1-(5-phosphoribosyl)-imidazole-4-carboxamide (R04037, EC 3.5.4.19). Catalysed by phosphoribosyl-AMP cyclohydrolase: CC_0457.
4. 5-(5-Phospho-D-ribosylaminoformimino)-1-(5-phosphoribosyl)-imidazole-4-carboxamide <=> N-(5'-Phospho-D-1'-ribulosylformimino)-5-amino-1-(5''-phospho-D-ribosyl)-4-imidazolecarboxamide (R04640, EC 5.3.1.16). Catalysed by phosphoribosylformimino-5-aminoimidazole carboxamide ribotide isomerase: CC_3736.
5. N-(5'-Phospho-D-1'-ribulosylformimino)-5-amino-1-(5''-phospho-D-ribosyl)-4-imidazolecarboxamide <=> D-erythro-1-(Imidazol-4-yl)glycerol 3-phosphate. N-(5'-Phospho-D-1'-ribulosylformimino)-5-amino-1-(5''-phospho-D-ribosyl)-4-imidazolecarboxamide + L-Glutamine <=> D-erythro-1-(Imidazol-4-yl)glycerol 3-phosphate + 1-(5'-Phosphoribosyl)-5-amino-4-imidazolecarboxamide + L-Glutamate (R04558, EC 4.3.2.10). Catalysed by imidazole glycerol-phosphate synthase subunit HisF: CC_3737; imidazole glycerol-phosphate synthase subunit HisH: CC_3735.
6. D-erythro-1-(Imidazol-4-yl)glycerol 3-phosphate <=> 3-(Imidazol-4-yl)-2-oxopropyl phosphate. D-erythro-1-(Imidazol-4-yl)glycerol 3-phosphate <=> 3-(Imidazol-4-yl)-2-oxopropyl phosphate + H2O (R03457, EC 4.2.1.19). Catalysed by imidazoleglycerol-phosphate dehydratase: CC_3734.
7. 3-(Imidazol-4-yl)-2-oxopropyl phosphate <=> L-Histidinol phosphate. L-Histidinol phosphate + 2-Oxoglutarate <=> 3-(Imidazol-4-yl)-2-oxopropyl phosphate + L-Glutamate (R03243, EC 2.6.1.9). Catalysed by histidinol-phosphate aminotransferase: CC_1071, CC_2223, CC_2534.
8. L-Histidinol phosphate <=> L-Histidinol. Reaction R03013. No gene is listed for this step.
9. L-Histidinol <=> L-Histidinal. L-Histidinol + NAD+ <=> L-Histidinal + NADH + H+ (R03012, EC 1.1.1.23). Catalysed by histidinol dehydrogenase: CC_2346.
10. L-Histidinal <=> L-Histidine. L-Histidinal + H2O + NAD+ <=> L-Histidine + NADH + H+ (R01163, EC 1.1.1.23). Catalysed by histidinol dehydrogenase: CC_2346.

## Reaction sequence 11 (genes listed for only part of it)
1. GTP <=> 2,5-Diamino-6-(5-phospho-D-ribosylamino)pyrimidin-4(3H)-one. GTP + 4 H2O <=> Formate + 2,5-Diamino-6-(5-phospho-D-ribosylamino)pyrimidin-4(3H)-one + 2 Orthophosphate (R00425, EC 3.5.4.25). Catalysed by 3,4-dihydroxy 2-butanone 4-phosphate synthase / GTP cyclohydrolase II: CC_0887.
2. 2,5-Diamino-6-(5-phospho-D-ribosylamino)pyrimidin-4(3H)-one <=> 5-Amino-6-(5'-phosphoribosylamino)uracil. 2,5-Diamino-6-(5-phospho-D-ribosylamino)pyrimidin-4(3H)-one + H2O <=> 5-Amino-6-(5'-phosphoribosylamino)uracil + Ammonia (R03459, EC 3.5.4.26). Catalysed by diaminohydroxyphosphoribosylaminopyrimidine deaminase / 5-amino-6-(5-phosphoribosylamino)uracil reductase: CC_0885.
3. 5-Amino-6-(5'-phosphoribosylamino)uracil <=> 5-Amino-6-(5'-phospho-D-ribitylamino)uracil. 5-Amino-6-(5'-phospho-D-ribitylamino)uracil + NADP+ <=> 5-Amino-6-(5'-phosphoribosylamino)uracil + NADPH + H+ (R03458, EC 1.1.1.193). Catalysed by diaminohydroxyphosphoribosylaminopyrimidine deaminase / 5-amino-6-(5-phosphoribosylamino)uracil reductase: CC_0885.
4. 5-Amino-6-(5'-phospho-D-ribitylamino)uracil <=> 5-Amino-6-(1-D-ribitylamino)uracil. Reaction R07280. No gene is listed for this step.
5. New starting compound: D-Ribulose 5-phosphate <=> L-3,4-Dihydroxybutan-2-one 4-phosphate. D-Ribulose 5-phosphate <=> L-3,4-Dihydroxybutan-2-one 4-phosphate + Formate (R07281, EC 4.1.99.12). Catalysed by 3,4-dihydroxy 2-butanone 4-phosphate synthase / GTP cyclohydrolase II: CC_0887.
6. 5-Amino-6-(1-D-ribitylamino)uracil + L-3,4-Dihydroxybutan-2-one 4-phosphate <=> 6,7-Dimethyl-8-(D-ribityl)lumazine. 5-Amino-6-(1-D-ribitylamino)uracil + L-3,4-Dihydroxybutan-2-one 4-phosphate <=> 6,7-Dimethyl-8-(D-ribityl)lumazine + 2 H2O + Orthophosphate (R04457, EC 2.5.1.78). Catalysed by 6,7-dimethyl-8-ribityllumazine synthase: CC_0888, CC_1359.
7. 6,7-Dimethyl-8-(D-ribityl)lumazine <=> Riboflavin. 2 6,7-Dimethyl-8-(D-ribityl)lumazine <=> Riboflavin + 5-Amino-6-(1-D-ribitylamino)uracil (R00066, EC 2.5.1.9). Catalysed by riboflavin synthase: CC_0886.
8. Riboflavin <=> FMN. ATP + Riboflavin <=> ADP + FMN (R00549, EC 2.7.1.26). Catalysed by riboflavin kinase / FMN adenylyltransferase: CC_0703.
9. FMN <=> FAD. ATP + FMN <=> Diphosphate + FAD (R00161, EC 2.7.7.2). Catalysed by riboflavin kinase / FMN adenylyltransferase: CC_0703.

## Reaction sequence 12 (genes listed for only part of it)
1. L-Glutamate <=> L-Glutamyl-tRNA(Glu). tRNA(Glu) + L-Glutamate + ATP <=> L-Glutamyl-tRNA(Glu) + Diphosphate + AMP (R05578, EC 6.1.1.17). Catalysed by glutamyl-tRNA synthetase: CC_1905.
2. L-Glutamyl-tRNA(Glu) <=> (S)-4-Amino-5-oxopentanoate. Reaction R04109. No gene is listed for this step.
3. (S)-4-Amino-5-oxopentanoate <=> 5-Aminolevulinate. 5-Aminolevulinate <=> (S)-4-Amino-5-oxopentanoate (R02272, EC 5.4.3.8). Catalysed by glutamate-1-semialdehyde 2,1-aminomutase: CC_3139.
4. 5-Aminolevulinate <=> Porphobilinogen. 2 5-Aminolevulinate <=> Porphobilinogen + 2 H2O (R00036, EC 4.2.1.24). Catalysed by porphobilinogen synthase: CC_1347.
5. Porphobilinogen <=> Hydroxymethylbilane. 4 Porphobilinogen + H2O <=> Hydroxymethylbilane + 4 Ammonia (R00084, EC 2.5.1.61). Catalysed by hydroxymethylbilane synthase: CC_0072.
6. Hydroxymethylbilane <=> Uroporphyrinogen III. Reaction R03165. No gene is listed for this step.
7. Uroporphyrinogen III <=> Coproporphyrinogen III. Uroporphyrinogen III <=> Coproporphyrinogen III + 4 CO2 (R03197, EC 4.1.1.37). Catalysed by uroporphyrinogen decarboxylase: CC_3763.
8. Coproporphyrinogen III <=> Protoporphyrinogen IX. Coproporphyrinogen III + Oxygen <=> Protoporphyrinogen IX + 2 CO2 + 2 H2O (R03220, EC 1.3.3.3). Catalysed by coproporphyrinogen III oxidase: CC_0506. Alternatively: Coproporphyrinogen III + 2 S-Adenosyl-L-methionine <=> Protoporphyrinogen IX + 2 CO2 + 2 L-Methionine + 2 5'-Deoxyadenosine (R06895, EC 1.3.98.3). Catalysed by oxygen-independent coproporphyrinogen III oxidase: CC_1411.
9. Protoporphyrinogen IX => Protoporphyrin. Protoporphyrinogen IX + 3 Acceptor <=> Protoporphyrin + 3 Reduced acceptor (R12605, EC 1.3.99.-). Catalysed by protoporphyrinogen IX oxidase: CC_3761.
10. Protoporphyrin <=> Heme. Protoporphyrin + Fe2+ <=> Heme + 2 H+ (R00310, EC 4.98.1.1). Catalysed by protoporphyrin/coproporphyrin ferrochelatase: CC_3762.

## Reaction sequence 13 (genes listed for only part of it)
1. D-Glyceraldehyde 3-phosphate + Pyruvate <=> 1-Deoxy-D-xylulose 5-phosphate. Pyruvate + D-Glyceraldehyde 3-phosphate <=> 1-Deoxy-D-xylulose 5-phosphate + CO2 (R05636, EC 2.2.1.7). Catalysed by 1-deoxy-D-xylulose-5-phosphate synthase: CC_2068.
2. 1-Deoxy-D-xylulose 5-phosphate <=> 2-C-Methyl-D-erythritol 4-phosphate. 2-C-Methyl-D-erythritol 4-phosphate + NADP+ <=> 1-Deoxy-D-xylulose 5-phosphate + NADPH + H+ (R05688, EC 1.1.1.267). Catalysed by 1-deoxy-D-xylulose-5-phosphate reductoisomerase: CC_1917.
3. 2-C-Methyl-D-erythritol 4-phosphate <=> 4-(Cytidine 5'-diphospho)-2-C-methyl-D-erythritol. 2-C-Methyl-D-erythritol 4-phosphate + CTP <=> 4-(Cytidine 5'-diphospho)-2-C-methyl-D-erythritol + Diphosphate (R05633, EC 2.7.7.60). Catalysed by 2-C-methyl-D-erythritol 4-phosphate cytidylyltransferase / 2-C-methyl-D-erythritol 2,4-cyclodiphosphate synthase: CC_1738.
4. 4-(Cytidine 5'-diphospho)-2-C-methyl-D-erythritol <=> 2-Phospho-4-(cytidine 5'-diphospho)-2-C-methyl-D-erythritol. 4-(Cytidine 5'-diphospho)-2-C-methyl-D-erythritol + ATP <=> 2-Phospho-4-(cytidine 5'-diphospho)-2-C-methyl-D-erythritol + ADP (R05634, EC 2.7.1.148). Catalysed by 4-diphosphocytidyl-2-C-methyl-D-erythritol kinase: CC_1336.
5. 2-Phospho-4-(cytidine 5'-diphospho)-2-C-methyl-D-erythritol <=> 2-C-Methyl-D-erythritol 2,4-cyclodiphosphate. 2-Phospho-4-(cytidine 5'-diphospho)-2-C-methyl-D-erythritol <=> 2-C-Methyl-D-erythritol 2,4-cyclodiphosphate + CMP (R05637, EC 4.6.1.12). Catalysed by 2-C-methyl-D-erythritol 4-phosphate cytidylyltransferase / 2-C-methyl-D-erythritol 2,4-cyclodiphosphate synthase: CC_1738.
6. 2-C-Methyl-D-erythritol 2,4-cyclodiphosphate <=> 1-Hydroxy-2-methyl-2-butenyl 4-diphosphate. 2-C-Methyl-D-erythritol 2,4-cyclodiphosphate + 2 Reduced ferredoxin <=> 1-Hydroxy-2-methyl-2-butenyl 4-diphosphate + H2O + 2 Oxidized ferredoxin (R08689, EC 1.17.7.1). Catalysed by (E)-4-hydroxy-3-methylbut-2-enyl-diphosphate synthase: CC_0851. Alternatively: 1-Hydroxy-2-methyl-2-butenyl 4-diphosphate + H2O + Oxidized flavodoxin <=> 2-C-Methyl-D-erythritol 2,4-cyclodiphosphate + Reduced flavodoxin (R10859, EC 1.17.7.3). Catalysed by (E)-4-hydroxy-3-methylbut-2-enyl-diphosphate synthase: CC_0851.
7. 1-Hydroxy-2-methyl-2-butenyl 4-diphosphate <=> Isopentenyl diphosphate. 1-Hydroxy-2-methyl-2-butenyl 4-diphosphate + 2 Reduced ferredoxin + 2 H+ <=> Isopentenyl diphosphate + 2 Oxidized ferredoxin + H2O (R05884, EC 1.17.7.4). Catalysed by 4-hydroxy-3-methylbut-2-en-1-yl diphosphate reductase: CC_3361.
8. Isopentenyl diphosphate <=> Dimethylallyl diphosphate. Reaction R01123. No gene is listed for this step.

## Reaction sequence 14 (genes listed for only part of it)
1. L-Aspartate <=> 4-Phospho-L-aspartate. Reaction R00480 (CC_0843), as in step 1 of reaction sequence 5.
2. 4-Phospho-L-aspartate <=> L-Aspartate 4-semialdehyde. Reaction R02291 (CC_0253, CC_3485), as in step 2 of reaction sequence 5.
3. L-Aspartate 4-semialdehyde <=> (2S,4S)-4-Hydroxy-2,3,4,5-tetrahydrodipicolinate. L-Aspartate 4-semialdehyde + Pyruvate <=> (2S,4S)-4-Hydroxy-2,3,4,5-tetrahydrodipicolinate + H2O (R10147, EC 4.3.3.7). Catalysed by 4-hydroxy-tetrahydrodipicolinate synthase: CC_1195.
4. (2S,4S)-4-Hydroxy-2,3,4,5-tetrahydrodipicolinate <=> 2,3,4,5-Tetrahydrodipicolinate. 2,3,4,5-Tetrahydrodipicolinate + NAD+ + H2O <=> (2S,4S)-4-Hydroxy-2,3,4,5-tetrahydrodipicolinate + NADH + H+ (R04198, EC 1.17.1.8). Catalysed by 4-hydroxy-tetrahydrodipicolinate reductase: CC_3550. Alternatively: 2,3,4,5-Tetrahydrodipicolinate + NADP+ + H2O <=> (2S,4S)-4-Hydroxy-2,3,4,5-tetrahydrodipicolinate + NADPH + H+ (R04199, EC 1.17.1.8). Catalysed by 4-hydroxy-tetrahydrodipicolinate reductase: CC_3550.
5. 2,3,4,5-Tetrahydrodipicolinate <=> LL-2,6-Diaminoheptanedioate. Reaction R07613. No gene is listed for this step.
6. LL-2,6-Diaminoheptanedioate <=> meso-2,6-Diaminoheptanedioate (R02735, EC 5.1.1.7). Catalysed by diaminopimelate epimerase: CC_3686.
7. meso-2,6-Diaminoheptanedioate <=> L-Lysine. meso-2,6-Diaminoheptanedioate <=> L-Lysine + CO2 (R00451, EC 4.1.1.20). Catalysed by diaminopimelate decarboxylase: CC_2213.

## Reaction sequence 15 (genes listed for only part of it)
1. Chorismate <=> 4-Hydroxybenzoate. Reaction R01302. No gene is listed for this step.
2. 4-Hydroxybenzoate + all-trans-Polyprenyl diphosphate <=> 4-Hydroxy-3-polyprenylbenzoate. all-trans-Polyprenyl diphosphate + 4-Hydroxybenzoate <=> 4-Hydroxy-3-polyprenylbenzoate + Diphosphate (R05000, EC 2.5.1.39). Catalysed by 4-hydroxybenzoate polyprenyltransferase: CC_3421.
3. 4-Hydroxy-3-polyprenylbenzoate <=> 2-Polyprenylphenol. 2-Polyprenylphenol + CO2 <=> 4-Hydroxy-3-polyprenylbenzoate (R04985, EC 4.1.1.98). Catalysed by 4-hydroxy-3-polyprenylbenzoate decarboxylase: CC_0313; flavin prenyltransferase: CC_3290.
4. 2-Polyprenylphenol <=> 2-Polyprenyl-6-hydroxyphenol. Reaction R08768. No gene is listed for this step.
5. 2-Polyprenyl-6-hydroxyphenol <=> 2-Polyprenyl-6-methoxyphenol. 2-Polyprenyl-6-hydroxyphenol + S-Adenosyl-L-methionine <=> 2-Polyprenyl-6-methoxyphenol + S-Adenosyl-L-homocysteine (R08769, EC 2.1.1.222). Catalysed by 2-polyprenyl-6-hydroxyphenyl methylase / 3-demethylubiquinone-9 3-methyltransferase: CC_0840.
6. 2-Polyprenyl-6-methoxyphenol <=> 2-Methoxy-6-all-trans-polyprenyl-1,4-benzoquinol. 2-Polyprenyl-6-methoxyphenol + Oxygen <=> 2-Methoxy-6-all-trans-polyprenyl-1,4-benzoquinol + H2O (R12658, EC 1.14.13.-). Catalysed by 2-octaprenyl-6-methoxyphenol hydroxylase: CC_0107.
7. 2-Methoxy-6-all-trans-polyprenyl-1,4-benzoquinol <=> 5-Methoxy-2-methyl-3-(all-trans-polyprenyl)benzene-1,4-diol. S-Adenosyl-L-methionine + 2-Methoxy-6-all-trans-polyprenyl-1,4-benzoquinol <=> S-Adenosyl-L-homocysteine + 5-Methoxy-2-methyl-3-(all-trans-polyprenyl)benzene-1,4-diol (R09737, EC 2.1.1.201). Catalysed by demethylmenaquinone methyltransferase / 2-methoxy-6-polyprenyl-1,4-benzoquinol methylase: CC_3708.
8. 5-Methoxy-2-methyl-3-(all-trans-polyprenyl)benzene-1,4-diol <=> 3-Demethylubiquinol. 5-Methoxy-2-methyl-3-(all-trans-polyprenyl)benzene-1,4-diol + Reduced acceptor + Oxygen <=> 3-Demethylubiquinol + Acceptor + H2O (R12067, EC 1.14.99.60). Catalysed by 3-demethoxyubiquinol 3-hydroxylase: CC_2197.
9. 3-Demethylubiquinol <=> Ubiquinol. S-Adenosyl-L-methionine + 3-Demethylubiquinol <=> S-Adenosyl-L-homocysteine + Ubiquinol (R12657, EC 2.1.1.64). Catalysed by 2-polyprenyl-6-hydroxyphenyl methylase / 3-demethylubiquinone-9 3-methyltransferase: CC_0840.

## Reaction sequence 16 (genes listed for only part of it)
1. L-Glutamyl-tRNA(Glu) <=> (S)-4-Amino-5-oxopentanoate. Reaction R04109. No gene is listed for this step.
2. (S)-4-Amino-5-oxopentanoate <=> 5-Aminolevulinate. Reaction R02272 (CC_3139), as in step 3 of reaction sequence 12.
3. 5-Aminolevulinate <=> Porphobilinogen. Reaction R00036 (CC_1347), as in step 4 of reaction sequence 12.
4. Porphobilinogen <=> Hydroxymethylbilane. Reaction R00084 (CC_0072), as in step 5 of reaction sequence 12.
5. Hydroxymethylbilane <=> Uroporphyrinogen III. Reaction R03165. No gene is listed for this step.
6. Uroporphyrinogen III <=> Precorrin 2. 2 S-Adenosyl-L-methionine + Uroporphyrinogen III <=> 2 S-Adenosyl-L-homocysteine + Precorrin 2 (R03194, EC 2.1.1.107). Catalysed by uroporphyrin-III C-methyltransferase: CC_0618, CC_1118.
7. Precorrin 2 <=> Sirohydrochlorin. Precorrin 2 + NAD+ <=> Sirohydrochlorin + NADH + H+ (R03947, EC 1.3.1.76). Catalysed by precorrin-2 dehydrogenase: CC_0024.
8. Sirohydrochlorin <=> Siroheme. Reaction R02864. No gene is listed for this step.

## Reaction sequence 17 (genes listed for only part of it)
1. Ammonia <=> L-Glutamine. ATP + L-Glutamate + Ammonia <=> ADP + Orthophosphate + L-Glutamine (R00253, EC 6.3.1.2). Catalysed by glutamine synthetase: CC_1969, CC_3130, CC_3138.
2. L-Glutamine <=> Carbamoyl phosphate. 2 ATP + L-Glutamine + HCO3- + H2O <=> 2 ADP + Orthophosphate + L-Glutamate + Carbamoyl phosphate (R00575, EC 6.3.5.5). Catalysed by carbamoyl-phosphate synthase large subunit: CC_2900; carbamoyl-phosphate synthase small subunit: CC_2834.
3. Carbamoyl phosphate <=> L-Citrulline. Carbamoyl phosphate + L-Ornithine <=> Orthophosphate + L-Citrulline (R01398, EC 2.1.3.3). Catalysed by ornithine carbamoyltransferase: CC_2242.
4. L-Citrulline <=> N-(L-Arginino)succinate. ATP + L-Citrulline + L-Aspartate <=> AMP + Diphosphate + N-(L-Arginino)succinate (R01954, EC 6.3.4.5). Catalysed by argininosuccinate synthase: CC_0129.
5. N-(L-Arginino)succinate <=> L-Arginine. N-(L-Arginino)succinate <=> Fumarate + L-Arginine (R01086, EC 4.3.2.1). Catalysed by argininosuccinate lyase: CC_2211.
6. L-Arginine <=> CO2 + Ammonia. Reaction R13308. No gene is listed for this step.

## Reaction sequence 18 (genes listed for only part of it)
1. Dimethylallyl diphosphate + Isopentenyl diphosphate <=> Geranyl diphosphate. Dimethylallyl diphosphate + Isopentenyl diphosphate <=> Diphosphate + Geranyl diphosphate (R01658, EC 2.5.1.1). Catalysed by farnesyl diphosphate synthase: CC_2069.
2. Geranyl diphosphate + Isopentenyl diphosphate <=> trans,trans-Farnesyl diphosphate. Geranyl diphosphate + Isopentenyl diphosphate <=> Diphosphate + trans,trans-Farnesyl diphosphate (R02003, EC 2.5.1.10). Catalysed by farnesyl diphosphate synthase: CC_2069.
3. trans,trans-Farnesyl diphosphate + Isopentenyl diphosphate <=> Geranylgeranyl diphosphate. Reaction R02061. No gene is listed for this step.

## Further reactions
* Geranylgeranyl diphosphate <=> Prephytoene diphosphate. 2 Geranylgeranyl diphosphate <=> Diphosphate + Prephytoene diphosphate (R02065, EC 2.5.1.32). Catalysed by 15-cis-phytoene synthase: CC_1987.
* Prephytoene diphosphate <=> 15-cis-Phytoene. Prephytoene diphosphate <=> Diphosphate + 15-cis-Phytoene (R04218, EC 2.5.1.32). Catalysed by 15-cis-phytoene synthase: CC_1987.
* Acetyl-CoA <=> Acetoacetyl-CoA. 2 Acetyl-CoA <=> CoA + Acetoacetyl-CoA (R00238, EC 2.3.1.9). Catalysed by acetyl-CoA C-acetyltransferase: CC_0077, CC_0265, CC_0510, CC_0779, CC_0894, CC_1432, CC_1967, CC_3111, CC_3462.
* trans-Anhydromevalonate 5-phosphate <=> Isopentenyl phosphate. trans-Anhydromevalonate 5-phosphate <=> Isopentenyl phosphate + CO2 (R12895, EC 4.1.1.126). Catalysed by flavin prenyltransferase: CC_3290.
* 2-Phosphoglycolate <=> Glycolate. 2-Phosphoglycolate + H2O <=> Glycolate + Orthophosphate (R01334, EC 3.1.3.18). Catalysed by phosphoglycolate phosphatase: CC_1643, CC_2305.
* Glycine <=> L-Serine. 5,10-Methylenetetrahydrofolate + Glycine + H2O <=> Tetrahydrofolate + L-Serine (R00945, EC 2.1.2.1). Catalysed by glycine hydroxymethyltransferase: CC_1357.
* Hydroxypyruvate <=> D-Glycerate. D-Glycerate + NAD+ <=> Hydroxypyruvate + NADH + H+ (R01388, EC 1.1.1.26). Catalysed by glyoxylate reductase: CC_3722.
* D-Glycerate <=> 3-Phospho-D-glycerate. ATP + D-Glycerate <=> ADP + 3-Phospho-D-glycerate (R01514, EC 2.7.1.31). Catalysed by D-glycerate 3-kinase: CC_2910.
* Glycine <=> Ammonia. Glycine + Tetrahydrofolate + NAD+ <=> 5,10-Methylenetetrahydrofolate + Ammonia + CO2 + NADH + H+ (R01221, EC 1.4.1.27). Catalysed by glycine cleavage system P protein (glycine dehydrogenase) subunit 1: CC_3353; glycine cleavage system P protein (glycine dehydrogenase) subunit 2: CC_3352; dihydrolipoyl dehydrogenase: CC_0342, CC_1731; glycine cleavage system T protein (aminomethyltransferase): CC_3355; glycine cleavage system H protein: CC_3354.
* Demethylmenaquinol <=> Menaquinol. Demethylmenaquinol + S-Adenosyl-L-methionine <=> Menaquinol + S-Adenosyl-L-homocysteine (R09736, EC 2.1.1.163). Catalysed by demethylmenaquinone methyltransferase / 2-methoxy-6-polyprenyl-1,4-benzoquinol methylase: CC_3708.
* 3,4-Dihydroxy-L-phenylalanine <=> 4,5-seco-Dopa. 3,4-Dihydroxy-L-phenylalanine + Oxygen <=> 4,5-seco-Dopa (R08836, EC 1.13.11.-). Catalysed by 4,5-DOPA dioxygenase extradiol: CC_2958.
* D-Fructose 6-phosphate <=> D-Mannose 6-phosphate. D-Mannose 6-phosphate <=> D-Fructose 6-phosphate (R00772, EC 5.3.1.8). Catalysed by mannose-6-phosphate isomerase: CC_3617.
* D-Mannose 6-phosphate <=> D-Mannose 1-phosphate (R01818, EC 5.4.2.8). Catalysed by phosphomannomutase / phosphoglucomutase: CC_2264.
* D-Mannose 1-phosphate <=> GDP-mannose. GTP + D-Mannose 1-phosphate <=> Diphosphate + GDP-mannose (R00885, EC 2.7.7.13). Catalysed by mannose-1-phosphate guanylyltransferase: CC_3618.
* Glycine <=> 5-Aminolevulinate. Succinyl-CoA + Glycine <=> 5-Aminolevulinate + CoA + CO2 (R00830, EC 2.3.1.37). Catalysed by 5-aminolevulinate synthase: CC_1355.
* Anthraniloyl-CoA <=> 2-Methylquinolin-4-ol. Anthraniloyl-CoA + 2 Malonyl-CoA <=> 2-Methylquinolin-4-ol + 3 CO2 + 3 CoA (R12049, EC 2.3.1.-). Catalysed by acyl carrier protein: CC_1677.
* Indoleglycerol phosphate <=> Indole. Indoleglycerol phosphate <=> Indole + D-Glyceraldehyde 3-phosphate (R02340, EC 4.2.1.20). Catalysed by tryptophan synthase alpha chain: CC_3543; tryptophan synthase beta chain: CC_3544.
* L-Methionine <=> S-Adenosyl-L-methionine. Orthophosphate + Diphosphate + S-Adenosyl-L-methionine <=> ATP + L-Methionine + H2O (R00177, EC 2.5.1.6). Catalysed by S-adenosylmethionine synthetase: CC_0050.
* L-Tryptophan <=> 7-Chloro-L-tryptophan. L-Tryptophan + FADH2 + Cl- + Oxygen + H+ <=> 7-Chloro-L-tryptophan + FAD + 2 H2O (R09570, EC 1.14.19.9). Catalysed by tryptophan 7-halogenase: CC_0787, CC_0971, CC_0972, CC_1002, CC_1529, CC_1755, CC_2288, CC_2805, CC_2807, CC_2808.
* Prephenate <=> Phenylpyruvate. Prephenate <=> Phenylpyruvate + H2O + CO2 (R01373, EC 4.2.1.51). Catalysed by prephenate dehydratase: CC_2933.
* Phenylpyruvate <=> L-Phenylalanine. L-Phenylalanine + 2-Oxoglutarate <=> Phenylpyruvate + L-Glutamate (R00694, EC 2.6.1.1, 2.6.1.9). Catalysed by aspartate aminotransferase: CC_1534; histidinol-phosphate aminotransferase: CC_1071, CC_2223, CC_2534.
* L-Arogenate <=> L-Tyrosine. L-Arogenate + NAD+ <=> L-Tyrosine + CO2 + NADH + H+ (R00732, EC 1.3.1.43). Catalysed by cyclohexadieny/prephenate dehydrogenase: CC_2224.
* L-Arogenate <=> L-Phenylalanine. L-Arogenate <=> L-Phenylalanine + H2O + CO2 (R00691, EC 4.2.1.51). Catalysed by prephenate dehydratase: CC_2933.
* L-Glutamate + L-Cysteine => gamma-L-Glutamyl-L-cysteine. ATP + L-Glutamate + L-Cysteine <=> ADP + Orthophosphate + gamma-L-Glutamyl-L-cysteine (R00894, EC 6.3.2.2). Catalysed by glutamate---cysteine ligase: CC_3414.
* trans,trans-Farnesyl diphosphate <=> di-trans,poly-cis-Undecaprenyl diphosphate. trans,trans-Farnesyl diphosphate + 8 Isopentenyl diphosphate <=> di-trans,poly-cis-Undecaprenyl diphosphate + 8 Diphosphate (R06447, EC 2.5.1.31). Catalysed by undecaprenyl diphosphate synthase: CC_1919.
* trans,trans-Farnesyl diphosphate <=> all-trans-Octaprenyl diphosphate. trans,trans-Farnesyl diphosphate + 5 Isopentenyl diphosphate <=> all-trans-Octaprenyl diphosphate + 5 Diphosphate (R09248, EC 2.5.1.90). Catalysed by octaprenyl-diphosphate synthase: CC_2113.
* Acyl-carrier protein + Malonyl-CoA <=> Malonyl-[acyl-carrier protein]. Malonyl-CoA + Acyl-carrier protein <=> CoA + Malonyl-[acyl-carrier protein] (R01626, EC 2.3.1.39). Catalysed by [acyl-carrier-protein] S-malonyltransferase: CC_1674.

This pathway is Biosynthesis of secondary metabolites - Caulobacter vibrioides CB15.
KEGG pathway ccr01110
Class: Organism
